Model Exported from COBRA Toolbox (hongzhonglu/yeast_GEM_multi_omics_analysis): Porphyrin and chlorophyll metabolism
Organism: Saccharomyces cerevisiae S288C
13 reactions and 21 genes.

- H+ + L-glycine + succinyl-CoA -> 5-aminolevulinate + CO2 + CoA in the cytoplasm. 5-aminolevulinate synthase, encoded by HEM1.
- 2 5-aminolevulinate -> H+ + 2 H2O + porphobilinogen in the cytoplasm. porphobilinogen synthase, encoded by HEM2.
- H2O + 4 porphobilinogen -> 4 ammonium + preuroporphyrinogen in the cytoplasm. hydroxymethylbilane synthase, encoded by HEM3.
- preuroporphyrinogen -> H2O + uroporphyrinogen III in the cytoplasm. uroporphyrinogen-III synthase, encoded by HEM4.
- 4 H+ + uroporphyrinogen III -> 4 CO2 + coproporphyrinogen III in the cytoplasm. uroporphyrinogen decarboxylase (uroporphyrinogen III), encoded by HEM12.
- coproporphyrinogen III + 2 H+ + oxygen -> 2 CO2 + 2 H2O + protoporphyrinogen in the cytoplasm. coproporphyrinogen oxidase (O2 required), encoded by HEM13.
- 2 S-adenosyl-L-methionine + uroporphyrinogen III -> H+ + precorrin-2 + 2 S-adenosyl-L-homocysteine in the cytoplasm. uroporphyrinogen methyltransferase, encoded by MET1.
- 3 oxygen + 2 protoporphyrinogen -> 6 H2O + 2 protoporphyrin in the cytoplasm. protoporphyrinogen oxidase, encoded by HEM14.
- iron(2+) + protoporphyrin -> ferroheme b + 2 H+ in the cytoplasm. ferrochelatase, encoded by HEM15.
- farnesyl diphosphate + ferroheme b + H2O -> diphosphate + heme o in the cytoplasm. Heme O synthase, encoded by COX10.
- heme o + NADH + oxygen -> H2O + heme a + NAD in the cytoplasm. heme O monooxygenase, encoded by COX15 or (ARH1 and YAH1).
- 4 H+ + 4 iron(2+) + oxygen <-> 2 H2O + 4 iron(3+) in the cytoplasm. Fe(II):oxygen oxidoreductase; Fe2+:oxygen oxidoreductase, encoded by YFH1. added after new annotation (PR #142)
- NADPH + 2 iron(3+) <-> H+ + 2 iron(2+) + NADP(+) in the cytoplasm. Fe(II):NADP+ oxidoreductase, encoded by FRE8 or FRE2 or FRE1 or FRE4 or FRE7 or FRE3 or FRE5. added after new annotation (PR #142)

Genes: HEM1, HEM13, HEM15, COX15, ARH1, YAH1, COX10, HEM3, HEM2, HEM14, HEM12, MET1, HEM4, YFH1, FRE8, FRE2, FRE1, FRE4, FRE7, FRE3, FRE5